Cell Envelope Biosynthesis in Senegalimassilia anaerobia JC110 type strain JC110
Subsystem of EMBL GEMs Senegalimassilia anaerobia JC110 type strain JC110, a genome-scale metabolic model of Senegalimassilia anaerobia JC110 type strain JC110. It holds 96 reactions and 36 genes.
The model file names no subsystems; reactions are grouped by the subsystem or pathway that their identifiers have in BiGG, VMH, KEGG or MetaCyc, so a group may be only a fragment of its pathway.

reaction | equation | compartment | EC | gene rule | PMID
3OAR40: 3-oxoacyl-[acyl-carrier-protein] reductase (n-C4:0) | Acetoacetyl-ACP + H+ + Nicotinamide adenine dinucleotide phosphate - reduced <=> (3R)-3-Hydroxyacyl-[acyl-carrier protein] + Nicotinamide adenine dinucleotide phosphate | cytosol | 1.1.1.100 | fabG [WP_042433891_1] or SFHG_RS07630 [WP_042435877_1] | -
3HAD40: 3-hydroxyacyl-[acyl-carrier-protein] dehydratase (n-C4:0) | (3R)-3-Hydroxyacyl-[acyl-carrier protein] => But-2-enoyl-[acyl-carrier protein] + H2O | cytosol | 4.2.1.58 | fabZ [WP_042433896_1] | -
EAR40x: Enoyl-[acyl-carrier-protein] reductase (NADH) (n-C4:0) | But-2-enoyl-[acyl-carrier protein] + H+ + Nicotinamide adenine dinucleotide - reduced => Butyryl-ACP (n-C4:0ACP) + Nicotinamide adenine dinucleotide | cytosol | 2.3.1.- | WP_042433883.1 | -
3OAS60: 3-oxoacyl-[acyl-carrier-protein] synthase (n-C6:0) | Butyryl-ACP (n-C4:0ACP) + H+ + Malonyl-[acyl-carrier protein] => 3-Oxohexanoyl-[acyl-carrier protein] + Acyl carrier protein + CO2 | cytosol | 2.3.1.86 | SFHG_RS01280 [WP_042432476_1] or fabF [WP_042433893_1] | -
3OAR60: 3-oxoacyl-[acyl-carrier-protein] reductase (n-C6:0) | 3-Oxohexanoyl-[acyl-carrier protein] + H+ + Nicotinamide adenine dinucleotide phosphate - reduced <=> (R)-3-Hydroxyhexanoyl-[acyl-carrier protein] + Nicotinamide adenine dinucleotide phosphate | cytosol | 2.3.1.86 | fabG [WP_042433891_1] or SFHG_RS07630 [WP_042435877_1] | -
3HAD60: 3-hydroxyacyl-[acyl-carrier-protein] dehydratase (n-C6:0) | (R)-3-Hydroxyhexanoyl-[acyl-carrier protein] => H2O + Trans-Hex-2-enoyl-[acyl-carrier protein] | cytosol | 4.2.1.59 | fabZ [WP_042433896_1] | -
EAR60x: Enoyl-[acyl-carrier-protein] reductase (NADH) (n-C6:0) | H+ + Nicotinamide adenine dinucleotide - reduced + Trans-Hex-2-enoyl-[acyl-carrier protein] => Hexanoyl-ACP (n-C6:0ACP) + Nicotinamide adenine dinucleotide | cytosol | 2.3.1.- | WP_042433883.1 | -
3OAS80: 3-oxoacyl-[acyl-carrier-protein] synthase (n-C8:0) | H+ + Hexanoyl-ACP (n-C6:0ACP) + Malonyl-[acyl-carrier protein] => 3-Oxooctanoyl-[acyl-carrier protein] + Acyl carrier protein + CO2 | cytosol | 2.3.1.86 | SFHG_RS01280 [WP_042432476_1] or fabF [WP_042433893_1] | -
3OAR80: 3-oxoacyl-[acyl-carrier-protein] reductase (n-C8:0) | 3-Oxooctanoyl-[acyl-carrier protein] + H+ + Nicotinamide adenine dinucleotide phosphate - reduced <=> (R)-3-Hydroxyoctanoyl-[acyl-carrier protein] + Nicotinamide adenine dinucleotide phosphate | cytosol | 2.3.1.86 | fabG [WP_042433891_1] or SFHG_RS07630 [WP_042435877_1] | -
3HAD80: 3-hydroxyacyl-[acyl-carrier-protein] dehydratase (n-C8:0) | (R)-3-Hydroxyoctanoyl-[acyl-carrier protein] => H2O + Trans-Oct-2-enoyl-[acyl-carrier protein] | cytosol | 4.2.1.59 | fabZ [WP_042433896_1] | -
EAR80x: Enoyl-[acyl-carrier-protein] reductase (NADH) (n-C8:0) | H+ + Nicotinamide adenine dinucleotide - reduced + Trans-Oct-2-enoyl-[acyl-carrier protein] => Nicotinamide adenine dinucleotide + Octanoyl-ACP (n-C8:0ACP) | cytosol | 2.3.1.- | WP_042433883.1 | -
3OAS100: 3-oxoacyl-[acyl-carrier-protein] synthase (n-C10:0) | H+ + Malonyl-[acyl-carrier protein] + Octanoyl-ACP (n-C8:0ACP) => 3-Oxodecanoyl-[acyl-carrier protein] + Acyl carrier protein + CO2 | cytosol | 2.3.1.86 | SFHG_RS01280 [WP_042432476_1] or fabF [WP_042433893_1] | -
3OAR100: 3-oxoacyl-[acyl-carrier-protein] reductase (n-C10:0) | 3-Oxodecanoyl-[acyl-carrier protein] + H+ + Nicotinamide adenine dinucleotide phosphate - reduced <=> (R)-3-Hydroxydecanoyl-[acyl-carrier protein] + Nicotinamide adenine dinucleotide phosphate | cytosol | 2.3.1.86 | fabG [WP_042433891_1] or SFHG_RS07630 [WP_042435877_1] | -
3HAD100: 3-hydroxyacyl-[acyl-carrier-protein] dehydratase (n-C10:0) | (R)-3-Hydroxydecanoyl-[acyl-carrier protein] => H2O + Trans-Dec-2-enoyl-[acyl-carrier protein] | cytosol | 4.2.1.59 | fabZ [WP_042433896_1] | -
EAR100x: Enoyl-[acyl-carrier-protein] reductase (NADH) (n-C10:0) | H+ + Nicotinamide adenine dinucleotide - reduced + Trans-Dec-2-enoyl-[acyl-carrier protein] => Decanoyl-ACP (n-C10:0ACP) + Nicotinamide adenine dinucleotide | cytosol | 2.3.1.- | WP_042433883.1 | -
3OAS120: 3-oxoacyl-[acyl-carrier-protein] synthase (n-C12:0) | Decanoyl-ACP (n-C10:0ACP) + H+ + Malonyl-[acyl-carrier protein] => 3-Oxododecanoyl-[acyl-carrier protein] + Acyl carrier protein + CO2 | cytosol | 2.3.1.86 | SFHG_RS01280 [WP_042432476_1] or fabF [WP_042433893_1] | -
3OAR120: 3-oxoacyl-[acyl-carrier-protein] reductase (n-C12:0) | 3-Oxododecanoyl-[acyl-carrier protein] + H+ + Nicotinamide adenine dinucleotide phosphate - reduced <=> (R)-3-Hydroxydodecanoyl-[acyl-carrier protein] + Nicotinamide adenine dinucleotide phosphate | cytosol | 2.3.1.86 | fabG [WP_042433891_1] or SFHG_RS07630 [WP_042435877_1] | -
3HAD120: 3-hydroxyacyl-[acyl-carrier-protein] dehydratase (n-C12:0) | (R)-3-Hydroxydodecanoyl-[acyl-carrier protein] => H2O + Trans-Dodec-2-enoyl-[acyl-carrier protein] | cytosol | 4.2.1.59 | fabZ [WP_042433896_1] | -
EAR120x: Enoyl-[acyl-carrier-protein] reductase (NADH) (n-C12:0) | H+ + Nicotinamide adenine dinucleotide - reduced + Trans-Dodec-2-enoyl-[acyl-carrier protein] => Dodecanoyl-ACP (n-C12:0ACP) + Nicotinamide adenine dinucleotide | cytosol | 2.3.1.- | WP_042433883.1 | -
3OAS140: 3-oxoacyl-[acyl-carrier-protein] synthase (n-C14:0) | Dodecanoyl-ACP (n-C12:0ACP) + H+ + Malonyl-[acyl-carrier protein] => 3-Oxotetradecanoyl-[acyl-carrier protein] + Acyl carrier protein + CO2 | cytosol | 2.3.1.86 | SFHG_RS01280 [WP_042432476_1] or fabF [WP_042433893_1] | -
3OAR140: 3-oxoacyl-[acyl-carrier-protein] reductase (n-C14:0) | 3-Oxotetradecanoyl-[acyl-carrier protein] + H+ + Nicotinamide adenine dinucleotide phosphate - reduced <=> (R)-3-Hydroxytetradecanoyl-[acyl-carrier protein] + Nicotinamide adenine dinucleotide phosphate | cytosol | 2.3.1.86 | fabG [WP_042433891_1] or SFHG_RS07630 [WP_042435877_1] | -
3HAD140: 3-hydroxyacyl-[acyl-carrier-protein] dehydratase (n-C14:0) | (R)-3-Hydroxytetradecanoyl-[acyl-carrier protein] => H2O + Trans-Tetradec-2-enoyl-[acyl-carrier protein] | cytosol | 4.2.1.59 | fabZ [WP_042433896_1] | -
EAR140x: Enoyl-[acyl-carrier-protein] reductase (NADH) (n-C14:0) | H+ + Nicotinamide adenine dinucleotide - reduced + Trans-Tetradec-2-enoyl-[acyl-carrier protein] => Myristoyl-ACP (n-C14:0ACP) + Nicotinamide adenine dinucleotide | cytosol | 2.3.1.- | WP_042433883.1 | -
3OAS160: 3-oxoacyl-[acyl-carrier-protein] synthase (n-C16:0) | H+ + Malonyl-[acyl-carrier protein] + Myristoyl-ACP (n-C14:0ACP) => 3-Oxohexadecanoyl-[acyl-carrier protein] + Acyl carrier protein + CO2 | cytosol | 2.3.1.86 | SFHG_RS01280 [WP_042432476_1] or fabF [WP_042433893_1] | -
3OAR160: 3-oxoacyl-[acyl-carrier-protein] reductase (n-C16:0) | 3-Oxohexadecanoyl-[acyl-carrier protein] + H+ + Nicotinamide adenine dinucleotide phosphate - reduced <=> R-3-hydroxypalmitoyl-[acyl-carrier protein] + Nicotinamide adenine dinucleotide phosphate | cytosol | 2.3.1.86 | fabG [WP_042433891_1] or SFHG_RS07630 [WP_042435877_1] | -
3HAD160: 3-hydroxyacyl-[acyl-carrier-protein] dehydratase (n-C16:0) | R-3-hydroxypalmitoyl-[acyl-carrier protein] => H2O + Trans-Hexadec-2-enoyl-[acyl-carrier protein] | cytosol | 4.2.1.59 | fabZ [WP_042433896_1] | -
EAR160x: Enoyl-[acyl-carrier-protein] reductase (NADH) (n-C16:0) | H+ + Nicotinamide adenine dinucleotide - reduced + Trans-Hexadec-2-enoyl-[acyl-carrier protein] => Nicotinamide adenine dinucleotide + Palmitoyl-ACP (n-C16:0ACP) | cytosol | 1.3.1.9 | WP_042433883.1 | -
3OAS180: 3-oxoacyl-[acyl-carrier-protein] synthase (n-C18:0) | H+ + Malonyl-[acyl-carrier protein] + Palmitoyl-ACP (n-C16:0ACP) => 3-Oxooctadecanoyl-[acyl-carrier protein] + Acyl carrier protein + CO2 | cytosol | 2.3.1.41 | SFHG_RS01280 [WP_042432476_1] or fabF [WP_042433893_1] | -
3OAR180: 3-oxoacyl-[acyl-carrier-protein] reductase (n-C18:0) | 3-Oxooctadecanoyl-[acyl-carrier protein] + H+ + Nicotinamide adenine dinucleotide phosphate - reduced <=> (R)-3-Hydroxyoctadecanoyl-[acyl-carrier protein] + Nicotinamide adenine dinucleotide phosphate | cytosol | 1.1.1.100 | fabG [WP_042433891_1] or SFHG_RS07630 [WP_042435877_1] | -
3HAD180: 3-hydroxyacyl-[acyl-carrier-protein] dehydratase (n-C18:0) | (R)-3-Hydroxyoctadecanoyl-[acyl-carrier protein] => H2O + Trans-octadec-2-enoyl-[acyl-carrier protein] | cytosol | 4.2.1.61 | fabZ [WP_042433896_1] | -
EAR180x: Enoyl-[acyl-carrier-protein] reductase (NADH) (n-C18:0) | H+ + Nicotinamide adenine dinucleotide - reduced + Trans-octadec-2-enoyl-[acyl-carrier protein] => Nicotinamide adenine dinucleotide + Octadecanoyl-ACP (n-C18:0ACP) | cytosol | 1.3.1.9 | WP_042433883.1 | -
AACPS1: Acyl-[acyl-carrier-protein] synthetase (n-C14:0) | Acyl carrier protein + ATP + Tetradecanoate (n-C14:0) => AMP + Myristoyl-ACP (n-C14:0ACP) + Diphosphate | cytosol | 6.2.1.20 | - | -
AACPS3: Acyl-[acyl-carrier-protein] synthetase  (n-C16:0) | Acyl carrier protein + ATP + Hexadecanoate (n-C16:0) => AMP + Palmitoyl-ACP (n-C16:0ACP) + Diphosphate | cytosol | 6.2.1.20 | - | -
AACPS4: Acyl-[acyl-carrier-protein] synthetase  (n-C16:1) | Acyl carrier protein + ATP + Hexadecenoate (n-C16:1) => AMP + Cis-hexadec-9-enoyl-[acyl-carrier protein] (n-C16:1) + Diphosphate | cytosol | - | - | -
3OAS181: 3-oxoacyl-[acyl-carrier-protein] synthase (n-C18:1) | H+ + Cis-hexadec-9-enoyl-[acyl-carrier protein] (n-C16:1) + Malonyl-[acyl-carrier protein] => 3-oxo-cis-vacc-11-enoyl-[acyl-carrier protein] + Acyl carrier protein + CO2 | cytosol | 2.3.1.179 | SFHG_RS01280 [WP_042432476_1] or fabF [WP_042433893_1] | -
3OAR181: 3-oxoacyl-[acyl-carrier-protein] reductase (n-C18:1) | 3-oxo-cis-vacc-11-enoyl-[acyl-carrier protein] + H+ + Nicotinamide adenine dinucleotide phosphate - reduced => (R)-3-hydroxy-cis-vacc-11-enoyl-[acyl-carrier protein] + Nicotinamide adenine dinucleotide phosphate | cytosol | 1.1.1.100 | fabG [WP_042433891_1] or SFHG_RS07630 [WP_042435877_1] | -
3HAD181: 3-hydroxyacyl-[acyl-carrier-protein] dehydratase (n-C18:1) | (R)-3-hydroxy-cis-vacc-11-enoyl-[acyl-carrier protein] => H2O + Trans-3-cis-11-vacceoyl-[acyl-carrier protein] | cytosol | 4.2.1.61 | fabZ [WP_042433896_1] | -
EAR181x: Enoyl-[acyl-carrier-protein] reductase (NADH) (n-C18:1) | H+ + Nicotinamide adenine dinucleotide - reduced + Trans-3-cis-11-vacceoyl-[acyl-carrier protein] => Nicotinamide adenine dinucleotide + Cis-octadec-11-enoyl-[acyl-carrier protein] (n-C18:1) | cytosol | 1.3.1.9 | WP_042433883.1 | -
T2DECAI: Trans-2-decenoyl-ACP isomerase | Trans-Dec-2-enoyl-[acyl-carrier protein] <=> Cis-dec-3-enoyl-[acyl-carrier protein] (n-C10:1) | cytosol | - | - | -
3OAS121: 3-oxoacyl-[acyl-carrier-protein] synthase (n-C12:1) | Cis-dec-3-enoyl-[acyl-carrier protein] (n-C10:1) + H+ + Malonyl-[acyl-carrier protein] => 3-oxo-cis-dodec-5-enoyl-[acyl-carrier protein] + Acyl carrier protein + CO2 | cytosol | 2.3.1.41 | SFHG_RS01280 [WP_042432476_1] or fabF [WP_042433893_1] | -
3OAR121: 3-oxoacyl-[acyl-carrier-protein] reductase (n-C12:1) | 3-oxo-cis-dodec-5-enoyl-[acyl-carrier protein] + H+ + Nicotinamide adenine dinucleotide phosphate - reduced => (R)-3-hydroxy-cis-dodec-5-enoyl-[acyl-carrier protein] + Nicotinamide adenine dinucleotide phosphate | cytosol | 1.1.1.100 | fabG [WP_042433891_1] or SFHG_RS07630 [WP_042435877_1] | -
3HAD121: 3-hydroxyacyl-[acyl-carrier-protein] dehydratase (n-C12:1) | (R)-3-hydroxy-cis-dodec-5-enoyl-[acyl-carrier protein] => H2O + Trans-3-cis-5-dodecenoyl-[acyl-carrier protein] | cytosol | 4.2.1.61 | fabZ [WP_042433896_1] | -
EAR121x: Enoyl-[acyl-carrier-protein] reductase (NADH) (n-C12:1) | H+ + Nicotinamide adenine dinucleotide - reduced + Trans-3-cis-5-dodecenoyl-[acyl-carrier protein] => Cis-dodec-5-enoyl-[acyl-carrier protein] (n-C12:1) + Nicotinamide adenine dinucleotide | cytosol | 1.3.1.9 | WP_042433883.1 | -
3OAS141: 3-oxoacyl-[acyl-carrier-protein] synthase (n-C14:1) | Cis-dodec-5-enoyl-[acyl-carrier protein] (n-C12:1) + H+ + Malonyl-[acyl-carrier protein] => 3-oxo-cis-myristol-7-eoyl-[acyl-carrier protein] + Acyl carrier protein + CO2 | cytosol | 2.3.1.41 | SFHG_RS01280 [WP_042432476_1] or fabF [WP_042433893_1] | -
3OAR141: 3-oxoacyl-[acyl-carrier-protein] reductase (n-C14:1) | 3-oxo-cis-myristol-7-eoyl-[acyl-carrier protein] + H+ + Nicotinamide adenine dinucleotide phosphate - reduced => (R)-3-hydroxy-cis-myristol-7-eoyl-[acyl-carrier protein] + Nicotinamide adenine dinucleotide phosphate | cytosol | 1.1.1.100 | fabG [WP_042433891_1] or SFHG_RS07630 [WP_042435877_1] | -
3HAD141: 3-hydroxyacyl-[acyl-carrier-protein] dehydratase (n-C14:1) | (R)-3-hydroxy-cis-myristol-7-eoyl-[acyl-carrier protein] => H2O + Trans-3-cis-7-myristoleoyl-[acyl-carrier protein] | cytosol | 4.2.1.61 | fabZ [WP_042433896_1] | -
EAR141x: Enoyl-[acyl-carrier-protein] reductase (NADH) (n-C14:1) | H+ + Nicotinamide adenine dinucleotide - reduced + Trans-3-cis-7-myristoleoyl-[acyl-carrier protein] => Nicotinamide adenine dinucleotide + Cis-tetradec-7-enoyl-[acyl-carrier protein] (n-C14:1) | cytosol | 1.3.1.9 | WP_042433883.1 | -
3OAS161: 3-oxoacyl-[acyl-carrier-protein] synthase (n-C16:1) | H+ + Malonyl-[acyl-carrier protein] + Cis-tetradec-7-enoyl-[acyl-carrier protein] (n-C14:1) => 3-oxo-cis-palm-9-eoyl-[acyl-carrier protein] + Acyl carrier protein + CO2 | cytosol | 2.3.1.41 | SFHG_RS01280 [WP_042432476_1] or fabF [WP_042433893_1] | -
3OAR161: 3-oxoacyl-[acyl-carrier-protein] reductase (n-C16:1) | 3-oxo-cis-palm-9-eoyl-[acyl-carrier protein] + H+ + Nicotinamide adenine dinucleotide phosphate - reduced => (R)-3-hydroxy-cis-palm-9-eoyl-[acyl-carrier protein] + Nicotinamide adenine dinucleotide phosphate | cytosol | 1.1.1.100 | fabG [WP_042433891_1] or SFHG_RS07630 [WP_042435877_1] | -
3HAD161: 3-hydroxyacyl-[acyl-carrier-protein] dehydratase (n-C16:1) | (R)-3-hydroxy-cis-palm-9-eoyl-[acyl-carrier protein] => H2O + Trans-3-cis-9-palmitoleoyl-[acyl-carrier protein] | cytosol | 4.2.1.61 | fabZ [WP_042433896_1] | -
EAR161x: Enoyl-[acyl-carrier-protein] reductase (NADH) (n-C16:1) | H+ + Nicotinamide adenine dinucleotide - reduced + Trans-3-cis-9-palmitoleoyl-[acyl-carrier protein] => Cis-hexadec-9-enoyl-[acyl-carrier protein] (n-C16:1) + Nicotinamide adenine dinucleotide | cytosol | 1.3.1.9 | WP_042433883.1 | -
ALAALAr: D-alanine-D-alanine ligase (reversible) | 2 D-Alanine + ATP <=> ADP + D-Alanyl-D-alanine + H+ + Phosphate | cytosol | 6.3.2.4 | SFHG_RS00840 [WP_042432311_1] or SFHG_RS00480 [WP_052297733_1] | -
UGMDDS: UDP-N-acetylmuramoyl-L-alanyl-D-glutamyl-meso-2,6-diaminopimeloyl-D-alanyl-D-alanine synthetase | D-Alanyl-D-alanine + ATP + UDP-N-acetylmuramoyl-L-alanyl-D-gamma-glutamyl-meso-2,6-diaminopimelate => ADP + H+ + Phosphate + UDP-N-acetylmuramoyl-L-alanyl-D-glutamyl-meso-2,6-diaminopimeloyl-D-alanyl-D-alanine | cytosol | 6.3.2.10 | SFHG_RS03210 [WP_042433315_1] | -
PAPPT3: Phospho-N-acetylmuramoyl-pentapeptide-transferase (meso-2,6-diaminopimelate) | Undecaprenyl phosphate + UDP-N-acetylmuramoyl-L-alanyl-D-glutamyl-meso-2,6-diaminopimeloyl-D-alanyl-D-alanine => Undecaprenyl-diphospho-N-acetylmuramoyl-L-alanyl-D-glutamyl-meso-2,6-diaminopimeloyl-D-alanyl-D-alanine + UMP | cytosol | 2.7.8.13 | mraY [WP_042433317_1] | -
UAGPT3: UDP-N-acetylglucosamine-N-acetylmuramyl-(pentapeptide)pyrophosphoryl-undecaprenol N-acetylglucosamine transferase | UDP-N-acetyl-D-glucosamine + Undecaprenyl-diphospho-N-acetylmuramoyl-L-alanyl-D-glutamyl-meso-2,6-diaminopimeloyl-D-alanyl-D-alanine => H+ + Undecaprenyl-diphospho-N-acetylmuramoyl-(N-acetylglucosamine)-L-ala-D-glu-meso-2,6-diaminopimeloyl-D-ala-D-ala + UDP | cytosol | 2.4.1.227 | murG [WP_042433323_1] or WP_081468970.1 | -
FACOAL100t2pp: Fatty-acid-CoA ligase (decanoate transport via vectoral Co-A coupling) | ATP [cytosol] + Coenzyme A [cytosol] + Decanoate (n-C10:0) [periplasm] + H+ [periplasm] => AMP [cytosol] + Decanoyl-CoA (n-C10:0CoA) [cytosol] + H+ [cytosol] + Diphosphate [cytosol] | several | - | SFHG_RS07565 [WP_042435849_1] | -
FACOAL120t2pp: Fatty-acid-CoA ligase (dodecanoate transport via vectoral Co-A coupling) | ATP [cytosol] + Coenzyme A [cytosol] + Dodecanoate (n-C12:0) [periplasm] + H+ [periplasm] => AMP [cytosol] + Dodecanoyl-CoA (n-C12:0CoA) [cytosol] + H+ [cytosol] + Diphosphate [cytosol] | several | - | SFHG_RS07565 [WP_042435849_1] | -
FACOAL140t2pp: Fatty-acid-CoA ligase (tetradecanoate transport via vectoral Co-A coupling) | ATP [cytosol] + Coenzyme A [cytosol] + H+ [periplasm] + Tetradecanoate (n-C14:0) [periplasm] => AMP [cytosol] + H+ [cytosol] + Diphosphate [cytosol] + Tetradecanoyl-CoA (n-C14:0CoA) [cytosol] | several | - | SFHG_RS07565 [WP_042435849_1] | -
FACOAE140: Fatty-acid-CoA thioesterase (tetradecanoate) | H2O + Tetradecanoyl-CoA (n-C14:0CoA) => Coenzyme A + H+ + Tetradecanoate (n-C14:0) | cytosol | 3.1.2.2 | WP_081469007.1 | -
FACOAL141t2pp: Fatty-acid-CoA ligase (tetradecenoate transport via vectoral Co-A coupling) | ATP [cytosol] + Coenzyme A [cytosol] + H+ [periplasm] + Tetradecenoate (n-C14:1) [periplasm] => AMP [cytosol] + H+ [cytosol] + Diphosphate [cytosol] + Tetradecenoyl-CoA (n-C14:1CoA) [cytosol] | several | - | SFHG_RS07565 [WP_042435849_1] | -
FACOAE141: Fatty-acid-CoA thioesterase (tetradecenoate) | H2O + Tetradecenoyl-CoA (n-C14:1CoA) => Coenzyme A + H+ + Tetradecenoate (n-C14:1) | cytosol | - | - | -
FACOAL160t2pp: Fatty-acid-CoA ligase (hexadecanoate transport via vectoral Co-A coupling) | ATP [cytosol] + Coenzyme A [cytosol] + H+ [periplasm] + Hexadecanoate (n-C16:0) [periplasm] => AMP [cytosol] + H+ [cytosol] + Palmitoyl-CoA (n-C16:0CoA) [cytosol] + Diphosphate [cytosol] | several | - | SFHG_RS07565 [WP_042435849_1] | -
FACOAE160: Fatty-acid-CoA thioesterase (hexadecanoate) | H2O + Palmitoyl-CoA (n-C16:0CoA) => Coenzyme A + H+ + Hexadecanoate (n-C16:0) | cytosol | 3.1.2.22 | WP_081469007.1 | -
FACOAL161t2pp: Fatty-acid-CoA ligase (hexadecenoate transport via vectoral Co-A coupling) | ATP [cytosol] + Coenzyme A [cytosol] + H+ [periplasm] + Hexadecenoate (n-C16:1) [periplasm] => AMP [cytosol] + H+ [cytosol] + Hexadecenoyl-CoA (n-C16:1CoA) [cytosol] + Diphosphate [cytosol] | several | - | SFHG_RS07565 [WP_042435849_1] | -
FACOAE161: Fatty-acid-CoA thioesterase (hexadecenoate) | H2O + Hexadecenoyl-CoA (n-C16:1CoA) => Coenzyme A + H+ + Hexadecenoate (n-C16:1) | cytosol | - | WP_081469007.1 | -
FACOAL180t2pp: Fatty-acid-CoA ligase (octadecanoate transport via vectoral Co-A coupling) | ATP [cytosol] + Coenzyme A [cytosol] + H+ [periplasm] + Octadecanoate (n-C18:0) [periplasm] => AMP [cytosol] + H+ [cytosol] + Diphosphate [cytosol] + Stearoyl-CoA (n-C18:0CoA) [cytosol] | several | - | SFHG_RS07565 [WP_042435849_1] | -
FACOAE180: Fatty-acid-CoA thioesterase (octadecanoate) | H2O + Stearoyl-CoA (n-C18:0CoA) => Coenzyme A + H+ + Octadecanoate (n-C18:0) | cytosol | 3.1.2.2 | - | -
FACOAL181t2pp: Fatty-acid-CoA ligase (octadecenoate transport via vectoral Co-A coupling) | ATP [cytosol] + Coenzyme A [cytosol] + H+ [periplasm] + Octadecenoate (n-C18:1) [periplasm] => AMP [cytosol] + H+ [cytosol] + Octadecenoyl-CoA (n-C18:1CoA) [cytosol] + Diphosphate [cytosol] | several | - | SFHG_RS07565 [WP_042435849_1] | -
FACOAL60t2pp: Fatty-acid-CoA ligase (hexanoate transport via vectoral Co-A coupling) | ATP [cytosol] + Coenzyme A [cytosol] + H+ [periplasm] + Hexanoate (n-C6:0) [periplasm] => AMP [cytosol] + H+ [cytosol] + Hexanoyl-CoA (n-C6:0CoA) [cytosol] + Diphosphate [cytosol] | several | - | SFHG_RS07565 [WP_042435849_1] | -
FACOAE60: Fatty-acid-CoA thioesterase (hexanoate) | H2O + Hexanoyl-CoA (n-C6:0CoA) => Coenzyme A + H+ + Hexanoate (n-C6:0) | cytosol | - | - | -
FACOAL80t2pp: Fatty-acid-CoA ligase (octanoate transport via vectoral Co-A coupling) | ATP [cytosol] + Coenzyme A [cytosol] + H+ [periplasm] + Octanoate (n-C8:0) [periplasm] => AMP [cytosol] + H+ [cytosol] + Octanoyl-CoA (n-C8:0CoA) [cytosol] + Diphosphate [cytosol] | several | - | SFHG_RS07565 [WP_042435849_1] | -
G1PACT: Glucosamine-1-phosphate N-acetyltransferase | Acetyl-CoA + D-Glucosamine 1-phosphate => N-Acetyl-D-glucosamine 1-phosphate + Coenzyme A + H+ | cytosol | 2.3.1.157 | glmU [WP_042435674_1] or SFHG_RS08075 [WP_042436041_1] | -
UAGDP: UDP-N-acetylglucosamine diphosphorylase | N-Acetyl-D-glucosamine 1-phosphate + H+ + UTP => Diphosphate + UDP-N-acetyl-D-glucosamine | cytosol | 2.7.7.23 | glmU [WP_042435674_1] or SFHG_RS08075 [WP_042436041_1] | -
UAGCVT: UDP-N-acetylglucosamine 1-carboxyvinyltransferase | Phosphoenolpyruvate + UDP-N-acetyl-D-glucosamine => Phosphate + UDP-N-acetyl-3-O-(1-carboxyvinyl)-D-glucosamine | cytosol | 2.5.1.7 | murA [WP_042432844_1] | -
UAPGR: UDP-N-acetylenolpyruvoylglucosamine reductase | H+ + Nicotinamide adenine dinucleotide phosphate - reduced + UDP-N-acetyl-3-O-(1-carboxyvinyl)-D-glucosamine => Nicotinamide adenine dinucleotide phosphate + UDP-N-acetylmuramate | cytosol | 1.3.1.98 | murB [WP_042433329_1] or WP_042435174.1 | -
UAMAS: UDP-N-acetylmuramoyl-L-alanine synthetase | L-Alanine + ATP + UDP-N-acetylmuramate => ADP + H+ + Phosphate + UDP-N-acetylmuramoyl-L-alanine | cytosol | 6.3.2.8 | murC [WP_042433326_1] | -
UAMAGS: UDP-N-acetylmuramoyl-L-alanyl-D-glutamate synthetase | ATP + D-Glutamate + UDP-N-acetylmuramoyl-L-alanine => ADP + H+ + Phosphate + UDP-N-acetylmuramoyl-L-alanyl-D-glutamate | cytosol | 6.3.2.9 | WP_042433320.1 | -
UAAGDS: UDP-N-acetylmuramoyl-L-alanyl-D-glutamyl-meso-2,6-diaminopimelate synthetase | Meso-2,6-Diaminoheptanedioate + ATP + UDP-N-acetylmuramoyl-L-alanyl-D-glutamate => ADP + H+ + Phosphate + UDP-N-acetylmuramoyl-L-alanyl-D-gamma-glutamyl-meso-2,6-diaminopimelate | cytosol | 6.3.2.13 | SFHG_RS11060 [WP_042432084_1] or SFHG_RS03205 [WP_042433313_1] | -
G1PCTYT: Alpha-D-glucose cytidylyltransferase | CTP + D-Glucose 1-phosphate + H+ <=> Diphosphate + CDP-glucose | cytosol | 2.7.7.33 | - | -
CDPGLC46DH: CDP glucose 4 6 dehydratase | CDP-glucose => H2O + CDP-4-dehydro-6-deoxy-D-glucose | cytosol | 4.2.1.45 | - | -
CDP4D6DGLCRx: CDP 4 dehydro 6 deoxyglucose reductase | H+ + Nicotinamide adenine dinucleotide - reduced + CDP-4-dehydro-6-deoxy-D-glucose => H2O + Nicotinamide adenine dinucleotide + CDP-4-dehydro-3-6-dideoxy-D-glucose | cytosol | - | - | -
CDPABEQS: CDP abequose synthase | H+ + Nicotinamide adenine dinucleotide - reduced + CDP-4-dehydro-3-6-dideoxy-D-glucose => Nicotinamide adenine dinucleotide + CDP-abequose | cytosol | - | - | -
UDCPAT: Abequosyl transferase | CDP-abequose + Undecaprenyl diphosphate galactose-rhamnose-mannose => CDP + H+ + Undecaprenyl diphosphate galactose-rhamnose-mannose-abequose | cytosol | - | - | -
OACT: O-antigen Acetyl-Transferase | Acetyl-CoA + Undecaprenyl diphosphate galactose-rhamnose-mannose-abequose => Coenzyme A + Undecaprenyl diphosphate galactose-rhamnose-mannose-abequose-acetyl | cytosol | - | - | -
G1PTT: Glucose-1-phosphate thymidylyltransferase | DTTP + D-Glucose 1-phosphate + H+ => DTDPglucose + Diphosphate | cytosol | 2.7.7.24 | rfbA [WP_042435447_1] or rfbA [WP_042436062_1] or SFHG_RS08165 [WP_042436267_1] | -
TDPGDH: DTDPglucose 4,6-dehydratase | DTDPglucose => DTDP-4-dehydro-6-deoxy-D-glucose + H2O | cytosol | 4.2.1.46 | rfbB [WP_042435450_1] or SFHG_RS08160 [WP_042436071_1] or WP_042436831.1 | -
TDPDRE: DTDP-4-dehydrorhamnose 3,5-epimerase | DTDP-4-dehydro-6-deoxy-D-glucose => DTDP-4-dehydro-6-deoxy-L-mannose | cytosol | 5.1.3.13 | - | -
TDPDRR: DTDP-4-dehydrorhamnose reductase | DTDP-4-dehydro-6-deoxy-L-mannose + H+ + Nicotinamide adenine dinucleotide phosphate - reduced => DTDP-L-rhamnose + Nicotinamide adenine dinucleotide phosphate | cytosol | 1.1.1.133 | SFHG_RS06485 [WP_042435452_1] or WP_042436155.1 or WP_042436263.1 | -
UDCPRT: Rhamnosyl transferase | DTDP-L-rhamnose + Undecaprenyl diphosphate galactose => DTDP + H+ + Undecaprenyl diphosphate galactose-rhamnose | cytosol | - | - | -
UDCPMT: Mannosyl transferase | GDP-D-mannose + Undecaprenyl diphosphate galactose-rhamnose => GDP + H+ + Undecaprenyl diphosphate galactose-rhamnose-mannose | cytosol | - | - | -
GALUi: UTP-glucose-1-phosphate uridylyltransferase (irreversible) | D-Glucose 1-phosphate + H+ + UTP => Diphosphate + UDPglucose | cytosol | 2.7.7.9 | SFHG_RS06150 [WP_042435001_1] or SFHG_RS08075 [WP_042436041_1] | -
GF6PTA: Glutamine-fructose-6-phosphate transaminase | D-Fructose 6-phosphate + L-Glutamine => D-Glucosamine 6-phosphate + L-Glutamate | cytosol | 2.6.1.16 | glmS [WP_042432751_1] | -
PGAMT: Phosphoglucosamine mutase | D-Glucosamine 1-phosphate <=> D-Glucosamine 6-phosphate | cytosol | 5.4.2.10 | glmM [WP_042435716_1] | -
GLUR: Glutamate racemase | D-Glutamate <=> L-Glutamate | cytosol | 5.1.1.3 | murI [WP_042433925_1] | -
UDCPDP: Undecaprenyl-diphosphatase | H2O + Undecaprenyl diphosphate => H+ + Phosphate + Undecaprenyl phosphate | cytosol | - | SFHG_RS03030 [WP_042433228_1] | -
UDCPGT: Undecaprenol-phosphate galactosephosphotransferase | 2 H+ + Undecaprenyl phosphate + UDPgalactose => UMP + Undecaprenyl diphosphate galactose | cytosol | - | - | -

Genes: fabZ, fabG, SFHG_RS07630, SFHG_RS01280, fabF, SFHG_RS00840, SFHG_RS00480, WP_042433883.1, WP_081469007.1, SFHG_RS07565, glmU, SFHG_RS08075, rfbA, SFHG_RS08165, SFHG_RS06150, glmS, murI, mraY, glmM, SFHG_RS06485, WP_042436155.1, WP_042436263.1, rfbB, SFHG_RS08160, WP_042436831.1, SFHG_RS11060, SFHG_RS03205, murA, murG, WP_081468970.1, WP_042433320.1, murC, murB, WP_042435174.1, SFHG_RS03030, SFHG_RS03210